Methylglyoxal Metabolism in Alistipes senegalensis JC50
Subsystem of EMBL GEMs Alistipes senegalensis JC50, a genome-scale metabolic model of Alistipes senegalensis JC50. It holds 4 reactions and 5 genes.
The model file names no subsystems; reactions are grouped by the subsystem or pathway that their identifiers have in BiGG, VMH, KEGG or MetaCyc, so a group may be only a fragment of its pathway.

reaction | equation | compartment | EC | gene rule | PMID
Lacaldehyde reductase (R-propane-1,2-diol forming) | H+ + D-Lactaldehyde + NADH <=> (R)-Propane-1,2-diol + NAD+ | cytosol | 1.1.1.77 | WP_044118585.1 | -
Methylglyoxal synthase | Dihydroxyacetone phosphate => Methylglyoxal + Phosphate | cytosol | 4.2.3.3 | EXC72_RS01980 [WP_019150084_1] or EXC72_RS09115 [WP_019151682_1] (can also be spontaneous) | -
Aldose reductase (methylglyoxal) | H+ + Methylglyoxal + NADPH => Acetol + NADP+ | cytosol | 1.1.1.- | WP_019151950.1 | -
Lactoylglutathione lyase | Reduced glutathione + Methylglyoxal => (R)-S-Lactoylglutathione | cytosol | 4.4.1.5 | WP_019152353.1 | -